One subsystem of metaCycRxns (SysBioChalmers/RAVEN), a genome-scale metabolic model of an organism or community that the file does not name: 3 reactions.

- 6-alpha-D-(1,4-alpha-D-glucano)-glucan + n WATER → n Maltodextrins. RXN-4301 (EC 3.2.1.68), no gene assigned. PMID 10669803.
- 1-alpha-D-{(1,4)-alpha-D-glucosyl}(n-1)-alpha-D-glucopyranoside + H2O → 4-{(1,4)-alpha-D-glucosyl}(n-1)-D-glucose + TRHL. 4-alpha-D-[(1->4)-alpha-D-glucano]trehalose glucanohydrolase (trehalose-producing) (EC 3.2.1.141), no gene assigned.
- 4-{(1,4)-alpha-D-glucosyl}(n-1)-D-glucose → 1-alpha-D-{(1,4)-alpha-D-glucosyl}(n-1)-alpha-D-glucopyranoside. (1->4)-alpha-D-glucan 1-alpha-D-glucosylmutase (EC 5.4.99.15), no gene assigned.

Subsystem: trehalose biosynthesis V